Cellulose Metabolism in an organism or community that the file does not name
Subsystem of bigg_universe (cdanielmachado/carveme), a genome-scale metabolic model of an organism or community that the file does not name. It holds 4 reactions.
The model file names no subsystems; reactions are grouped by the subsystem or pathway that their identifiers have in BiGG, VMH, KEGG or MetaCyc, so a group may be only a fragment of its pathway.

1. Celluase
   Cellulose (n=4 repeating units) + H2O <=> 2 Cellobiose  (cytosol)

2. Celluase
   Cellulose (n=6 repeating units) + 2 H2O <=> 3 Cellobiose  (cytosol)

3. Cellobiose phosphorylase, EC 2.4.1.20
   Cellobiose + Phosphate <=> D-Glucose 1-phosphate + D-Glucose  (cytosol)

4. Endoglucanase (beta-1,4 glc) (extracellular)
   Celluose (n=500 repeating units, beta-1,4 glc) + 124 H2O <=> 125 Cellulose (n=4 repeating units)  (extracellular space)